AGORA 1.03 Brevibacillus agri BAB-2500: Glyoxylate and dicarboxylate metabolism
Organism: Brevibacillus agri BAB-2500
12 reactions and 26 genes.

reaction | equation | compartment | EC | gene rule | PMID
Formate Dehydrogenase | Formate + NAD+ → CO2 + NADH | cytosol | 1.2.1.2 | ((g.25856.CDS.3852 or g.25856.CDS.3527 or g.25856.CDS.3849)) or ((g.25856.CDS.3497)) or ((g.25856.CDS.3323)) | -
glu-L[c]:ferredoxin oxidoreductase (transaminating) | Oxidized ferredoxin + 2 L-glutamate(1-) ⇌ 2-Oxoglutarate + Reduced ferredoxin + L-glutamine | cytosol | - | 1246477.3.peg.1211 or 1246477.3.peg.1414 or 1246477.3.peg.3903 | -
Glyoxylate synthase, reversible | CoA + H+ + (S)-malate(2-) ⇌ Acetyl-CoA + glyoxylate + H2O | cytosol | - | g.25856.CDS.3134 | -
Glyoxylate Oxidase | glyoxylate + H2O + NAD+ → 2 H+ + NADH + oxalate(2-) | cytosol | - | g.25856.CDS.976 or g.25856.CDS.859 or g.25856.CDS.4983 or g.25856.CDS.4025 or g.25856.CDS.1526 or g.25856.CDS.4215 or g.25856.CDS.2347 or g.25856.CDS.2379 or g.25856.CDS.379 | -
Glycolate dehydrogenase (NAD) | glyoxylate + H+ + NADH → glycolate + NAD+ | cytosol | 1.1.1.26, 1.1.1.29, 1.1.1.79 | ((g.25856.CDS.5360) and (g.25856.CDS.5360)) or ((g.25856.CDS.5360)) | -
Glycolate Dehydrogenase (NADP) | glyoxylate + H+ + NADPH → glycolate + NADP+ | cytosol | 1.1.1.79 | (g.25856.CDS.5360) and (g.25856.CDS.5360) | -
Phosphoglycolate Phosphatase | 2-phosphonatoglycolate(3-) + H2O → glycolate + phosphate | cytosol | 3.1.3.18 | g.25856.CDS.1259 | -
(R,R)-tartrate carboxy-lyase (D-glycerate-forming) | H+ + L-tartrate ⇌ CO2 + D-glycerate | cytosol | - | (g.25856.CDS.4889 or g.25856.CDS.4308 or g.25856.CDS.351 or g.25856.CDS.4277) and (g.25856.CDS.4308 or g.25856.CDS.4889 or g.25856.CDS.4277 or g.25856.CDS.351) | -
tartronate semialdehyde reductase | 2-Hydroxy-3-oxopropanoate + H+ + NADH ⇌ D-glycerate + NAD+ | cytosol | 1.1.1, 1.1.1.60 | ((g.25856.CDS.119 or g.25856.CDS.2248)) or ((g.25856.CDS.2248 or g.25856.CDS.119)) | -
tartrate dehydrogenase | NAD+ + L-tartrate ⇌ H+ + NADH + Oxaloglycolate | cytosol | 1.1.1.93 | ((g.25856.CDS.4308 or g.25856.CDS.4889 or g.25856.CDS.4277 or g.25856.CDS.351) and (g.25856.CDS.4308 or g.25856.CDS.4889 or g.25856.CDS.4277 or g.25856.CDS.351)) or ((g.25856.CDS.351 or g.25856.CDS.4277 or g.25856.CDS.4889 or g.25856.CDS.4308)) | -
meso-Tartaric acid:NAD+ oxidoreductase | NAD+ + meso-Tartrate ⇌ H+ + NADH + Oxaloglycolate | cytosol | 1.1.1.93 | ((g.25856.CDS.4889 or g.25856.CDS.4308 or g.25856.CDS.351 or g.25856.CDS.4277) and (g.25856.CDS.351 or g.25856.CDS.4277 or g.25856.CDS.4889 or g.25856.CDS.4308)) or ((g.25856.CDS.4277 or g.25856.CDS.351 or g.25856.CDS.4308 or g.25856.CDS.4889)) | -
tartronate semialdehyde reductase, NADP | 2-Hydroxy-3-oxopropanoate + H+ + NADPH → D-glycerate + NADP+ | cytosol | - | ((g.25856.CDS.119 or g.25856.CDS.2248)) or ((g.25856.CDS.2248 or g.25856.CDS.119)) | -